Thiamine metabolism in Enterococcus faecalis ERV129
Subsystem of AGORA2 Enterococcus faecalis ERV129, a genome-scale metabolic model of Enterococcus faecalis ERV129, version 2.01. It holds 10 reactions and 20 genes.

reaction | equation | compartment | EC | gene rule | PMID
tRNA uracil 4-sulfurtransferase | Adenylyl-[ThiS protein] + S-sulfanylcysteine-[IscS protein] + Nicotinamide adenine dinucleotide phosphate - reduced ⇌ AMP + HS-[IscS protein] + Nicotinamide adenine dinucleotide phosphate + Thiocarboxy-[ThiS protein] | cytosol | - | 1134787.3.464_15.peg | -
thiazole phosphate synthesis | ATP + L-cysteine + 1-deoxy-D-xylulose 5-phosphate + L-tyrosine → 4-Hydroxy-benzyl alcohol + 4-Methyl-5-(2-phosphoethyl)-thiazole + L-alanine + AMP + Carbon dioxide + Water + proton + Diphosphate | cytosol | - | unknown genes and (HMPREF1330_RS15905 or WP_002356959.1 or WP_002360007.1 or HMPREF1330_RS08685 or WP_002382776.1) and unknown gene | -
thiamine-phosphate diphosphorylase | 2-Methyl-4-amino-5-hydroxymethylpyrimidine diphosphate + 4-Methyl-5-(2-phosphoethyl)-thiazole + proton → Diphosphate + Thiamin monophosphate | cytosol | 2.5.1.3 | HMPREF1330_RS04235 | -
thiamine-phosphate kinase | ATP + Thiamin monophosphate → ADP + Thiamine diphosphate | cytosol | 2.7.4.16 | WP_002355777.1 or HMPREF1330_RS06460 | -
Thiamine-phosphate diphosphorylase | 2-Methyl-4-amino-5-hydroxymethylpyrimidine diphosphate + 4-Methyl-5-[2-(phosphonooxy)ethyl]-1,3-thiazole-2-carboxylate + 2 proton ⇌ Carbon dioxide + Diphosphate + Thiamin monophosphate | cytosol | - | 1134787.3.82_5.peg | -
Thiamin Pyrophosphokinase (Ec 2.7.6.2) | ATP + Thiamin → AMP + proton + Thiamine diphosphate | cytosol | 2.7.6.2 | HMPREF1330_RS17595 | -
thiaminase | Water + Thiamin → 4-Amino-5-hydroxymethyl-2-methylpyrimidine + 4-Methyl-5-(2-hydroxyethyl)-thiazole + proton | cytosol | 3.5.99.2 | HMPREF1330_RS04280 or (WP_002383707.1 or HMPREF1330_RS17810 or HMPREF1330_RS17885) | -
hydroxymethylpyrimidine kinase (ATP) | 4-Amino-5-hydroxymethyl-2-methylpyrimidine + ATP → 4-Amino-2-methyl-5-phosphomethylpyrimidine + ADP + proton | cytosol | 2.7.1.49 | HMPREF1330_RS04240 | -
phosphomethylpyrimidine kinase | 4-Amino-2-methyl-5-phosphomethylpyrimidine + ATP → 2-Methyl-4-amino-5-hydroxymethylpyrimidine diphosphate + ADP | cytosol | 2.7.4.7 | 1134787.3.1674_18.peg or 1134787.3.83_18.peg | -
hydroxyethylthiazole kinase | 4-Methyl-5-(2-hydroxyethyl)-thiazole + ATP → 4-Methyl-5-(2-phosphoethyl)-thiazole + ADP + proton | cytosol | 2.7.1.50 | WP_002382486.1 or HMPREF1330_RS04230 | -

Genes: WP_002382486.1, HMPREF1330_RS04230, HMPREF1330_RS04240, 1134787.3.1674_18.peg, 1134787.3.83_18.peg, 1134787.3.464_15.peg, HMPREF1330_RS15905, WP_002356959.1, WP_002360007.1, HMPREF1330_RS08685, WP_002382776.1, HMPREF1330_RS17595, HMPREF1330_RS04280, WP_002383707.1, HMPREF1330_RS17810, HMPREF1330_RS17885, WP_002355777.1, HMPREF1330_RS06460, HMPREF1330_RS04235, 1134787.3.82_5.peg